Path2Models BMID000000141582: alpha-Linolenic acid metabolism
Organism: Polaromonas naphthalenivorans (strain CJ2)
11 reactions and 17 genes.
The model assigns no subsystems; reactions are grouped by the KEGG pathway of their KEGG reaction, so a group may be only a fragment of its pathway. Arrows are two-way because the pipeline did not curate directions.

reaction | equation | compartment | EC | gene rule | PMID
MNXR17658_i: R07899 | CoA + OPC4-3-ketoacyl-CoA <-> acetyl-CoA(4-) + jasmonoyl-CoA | intracellular | 2.3.1.16 | Pnap_3474 or MetaCyc_GJ8X_807_MONOMER | -
MNXR17654_i: R07895 | CoA + OPC6-3-ketoacyl-CoA <-> acetyl-CoA(4-) + OPC4-CoA | intracellular | 2.3.1.16 | Pnap_3474 or MetaCyc_GJ8X_807_MONOMER | -
MNXR17650_i: R07891 | CoA + OPC8-3-ketoacyl-CoA <-> acetyl-CoA(4-) + OPC6-CoA | intracellular | 2.3.1.16 | Pnap_3474 or MetaCyc_GJ8X_807_MONOMER | -
MNXR48832_i: R07859 | alpha-linolenate + 1-acylglycerophosphocholine <-> a 1,2-diacyl-sn-glycero-3-phosphocholine + H2O | intracellular | 3.1.1.4 | Pnap_0350 | -
MNXR60536_i: R07860 | 2-acylglycerophosphocholine + alpha-linolenate <-> a 1,2-diacyl-sn-glycero-3-phosphocholine + H2O | intracellular | 3.1.1.32 | Pnap_0350 | -
MNXR17656_i: R07897 | H2O + OPC4-trans-2-enoyl-CoA <-> OPC4-3-hydroxyacyl-CoA | intracellular | 4.2.1.17, 4.2.1.74 | MetaCyc_GJ8X_1240_MONOMER or MetaCyc_GJ8X_2162_MONOMER or MetaCyc_GJ8X_2910_MONOMER or MetaCyc_GJ8X_2981_MONOMER or MetaCyc_GJ8X_3417_MONOMER or MetaCyc_GJ8X_480_MONOMER or MetaCyc_GJ8X_612_MONOMER or MetaCyc_GJ8X_1945_MONOMER or MetaCyc_GJ8X_2037_MONOMER or MetaCyc_GJ8X_2984_MONOMER or MetaCyc_GJ8X_3523_MONOMER or MetaCyc_GJ8X_3669_MONOMER | -
MNXR17657_i: R07898 | H(+) + NADH(2-) + OPC4-3-ketoacyl-CoA <-> OPC4-3-hydroxyacyl-CoA + NAD(+) | intracellular | 1.1.1.211, 1.1.1.35 | MetaCyc_GJ8X_1870_MONOMER or MetaCyc_GJ8X_2169_MONOMER | -
MNXR17649_i: R07890 | H(+) + NADH(2-) + OPC8-3-ketoacyl-CoA <-> OPC8-3-hydroxyacyl-CoA + NAD(+) | intracellular | 1.1.1.211, 1.1.1.35 | MetaCyc_GJ8X_1870_MONOMER or MetaCyc_GJ8X_2169_MONOMER | -
MNXR17648_i: R07889 | H2O + OPC8-trans-2-enoyl-CoA <-> OPC8-3-hydroxyacyl-CoA | intracellular | 4.2.1.17, 4.2.1.74 | MetaCyc_GJ8X_1240_MONOMER or MetaCyc_GJ8X_2162_MONOMER or MetaCyc_GJ8X_2910_MONOMER or MetaCyc_GJ8X_2981_MONOMER or MetaCyc_GJ8X_3417_MONOMER or MetaCyc_GJ8X_480_MONOMER or MetaCyc_GJ8X_612_MONOMER or MetaCyc_GJ8X_1945_MONOMER or MetaCyc_GJ8X_2037_MONOMER or MetaCyc_GJ8X_2984_MONOMER or MetaCyc_GJ8X_3523_MONOMER or MetaCyc_GJ8X_3669_MONOMER | -
MNXR17653_i: R07894 | H(+) + NADH(2-) + OPC6-3-ketoacyl-CoA <-> OPC6-3-hydroxyacyl-CoA + NAD(+) | intracellular | 1.1.1.211, 1.1.1.35 | MetaCyc_GJ8X_1870_MONOMER or MetaCyc_GJ8X_2169_MONOMER | -
MNXR17652_i: R07893 | H2O + OPC6-trans-2-enoyl-CoA <-> OPC6-3-hydroxyacyl-CoA | intracellular | 4.2.1.17, 4.2.1.74 | MetaCyc_GJ8X_1240_MONOMER or MetaCyc_GJ8X_2162_MONOMER or MetaCyc_GJ8X_2910_MONOMER or MetaCyc_GJ8X_2981_MONOMER or MetaCyc_GJ8X_3417_MONOMER or MetaCyc_GJ8X_480_MONOMER or MetaCyc_GJ8X_612_MONOMER or MetaCyc_GJ8X_1945_MONOMER or MetaCyc_GJ8X_2037_MONOMER or MetaCyc_GJ8X_2984_MONOMER or MetaCyc_GJ8X_3523_MONOMER or MetaCyc_GJ8X_3669_MONOMER | -

Genes: Pnap_3474, MetaCyc_GJ8X_807_MONOMER, Pnap_0350, MetaCyc_GJ8X_1240_MONOMER, MetaCyc_GJ8X_2162_MONOMER, MetaCyc_GJ8X_2910_MONOMER, MetaCyc_GJ8X_2981_MONOMER, MetaCyc_GJ8X_3417_MONOMER, MetaCyc_GJ8X_480_MONOMER, MetaCyc_GJ8X_612_MONOMER, MetaCyc_GJ8X_1945_MONOMER, MetaCyc_GJ8X_2037_MONOMER, MetaCyc_GJ8X_2984_MONOMER, MetaCyc_GJ8X_3523_MONOMER, MetaCyc_GJ8X_3669_MONOMER, MetaCyc_GJ8X_1870_MONOMER, MetaCyc_GJ8X_2169_MONOMER